Reactions with no subsystem in Caulobacter segnis (strain ATCC 21756 / DSM 7131 / JCM 7823 / NBRC 15250 / LMG 17158 / TK0059) (part 4 of 6)
Subsystem of Path2Models BMID000000141925, a genome-scale metabolic model of Caulobacter segnis (strain ATCC 21756 / DSM 7131 / JCM 7823 / NBRC 15250 / LMG 17158 / TK0059). It holds 767 reactions and 599 genes.

- CO(2) + an acetoacetyl-[acp] + holo-[acyl-carrier protein] ⇌ acetyl-[acyl-carrier protein] + a malonyl-[acp] in the intracellular. MNXR47463_i (EC 2.3.1.41), encoded by MetaCyc_GHVG_4228_MONOMER.
- a cis-Δ3-decenoyl-[acp] + a malonyl-[acp] ⇌ a 3-oxo-cis-Δ5-dodecenoyl-[acp] + CO(2) + holo-[acyl-carrier protein] in the intracellular. MNXR37931_i, encoded by MetaCyc_GHVG_2337_MONOMER.
- H2O + a palmitoyl-[acp] ⇌ H(+) + palmitate + holo-[acyl-carrier protein] in the intracellular. MNXR37887_i (EC 3.1.2.14), no gene assigned.
- H2O + a stearoyl-[acp] ⇌ H(+) + stearate + holo-[acyl-carrier protein] in the intracellular. MNXR63775_i (EC 3.1.2.14), no gene assigned.
- petroselinate + holo-[acyl-carrier protein] ⇌ a petroselinoyl-[acp] + H2O in the intracellular. MNXR37889_i (EC 3.1.2.14), no gene assigned.
- a 3-oxo-petroslinoyl-[acp] + CO(2) + holo-[acyl-carrier protein] ⇌ a Δ4-hexadecenoyl-[acp] + a malonyl-[acp] in the intracellular. MNXR37790_i, no gene assigned.
- H(+) + a hexanoyl-[acp] + malonyl-CoA ⇌ CoA + CO(2) + a 3-oxo-octanoyl-[acp] in the intracellular. MNXR63793_i (EC 2.3.1.41), encoded by MetaCyc_GHVG_2337_MONOMER or MetaCyc_GHVG_4228_MONOMER or MetaCyc_GHVG_1694_MONOMER or MetaCyc_GHVG_1954_MONOMER.
- H(+) + a 2(R)-hydroperoxy fatty acid ⇌ CO(2) + H2O + fatty aldehyde in the intracellular. MNXR63219_i, no gene assigned.
- H2O + fatty aldehyde + NAD(+) ⇌ 2 H(+) + NADH(2-) + a straight chain 2,3,4-saturated fatty acid in the intracellular. MNXR64148_i (EC 1.2.1.-), encoded by MetaCyc_GHVG_4121_MONOMER.
- H(+) + NADH(2-) + a trans dodec-2-enoyl-[acp] ⇌ a dodecanoyl-[acp] + NAD(+) in the intracellular. MNXR23952_i (EC 1.3.1.9), no gene assigned.
- H(+) + NADH(2-) + a trans-Δ2-decenoyl-[acp] ⇌ a decanoyl-[acp] + NAD(+) in the intracellular. MNXR23951_i (EC 1.3.1.9), no gene assigned.
- H(+) + NADH(2-) + a trans oct-2-enoyl-[acp] ⇌ an octanoyl-[acp] + NAD(+) in the intracellular. MNXR23950_i (EC 1.3.1.9), no gene assigned.
- H2O + NAD(+) + 3-chlorobenzaldehyde ⇌ 2 H(+) + NADH(2-) + 3-chlorobenzoate in the intracellular. MNXR24082_i (EC 1.2.1.28), encoded by MetaCyc_GHVG_1769_MONOMER.
- H(+) + NADH(2-) + a trans hex-2-enoyl-[acp] ⇌ a hexanoyl-[acp] + NAD(+) in the intracellular. MNXR23949_i (EC 1.3.1.9), no gene assigned.
- H2O + octanal + NAD(+) ⇌ 2 H(+) + NADH(2-) + octanoate in the intracellular. MNXR20704_i (EC 1.2.1.3), encoded by MetaCyc_GHVG_592_MONOMER or MetaCyc_GHVG_826_MONOMER or MetaCyc_GHVG_995_MONOMER or MetaCyc_GHVG_1750_MONOMER or MetaCyc_GHVG_2171_MONOMER or MetaCyc_GHVG_2382_MONOMER or MetaCyc_GHVG_2705_MONOMER or MetaCyc_GHVG_4121_MONOMER.
- phytenal: C20H38O + NAD(+) + H2O ⇌ phytenate: C20H37O2 + NADH(2-) + 2 H(+) in the intracellular. RXN66-479, encoded by MetaCyc_GHVG_4121_MONOMER.
- 2 H(+) + NADH(2-) + (2-trans-6-trans)-farnesoate ⇌ (2E,6E)-farnesal + H2O + NAD(+) in the intracellular. MNXR62414_i (EC 1.2.1.3), no gene assigned.
- CoA + 2-oxoglutarate + NAD(+) ⇌ NADH(2-) + CO(2) + succinyl-CoA in the intracellular. MNXR61625_i, encoded by MetaCyc_GHVG_3859_MONOMER.
- CoA + O-succinyl-L-homoserinate(1-) ⇌ L-homoserine zwitterion + succinyl-CoA in the intracellular. MNXR61980_i (EC 2.3.1.46), no gene assigned.
- H2O + (S)-2,3,4,5-tetrahydrodipicolinate(2-) + succinyl-CoA ⇌ CoA + L-2-succinylamino-6-oxoheptanedioate(3-) in the intracellular. MNXR64196_i (EC 2.3.1.117), encoded by MetaCyc_GHVG_3930_MONOMER.
- H(+) + CoA + succinate(2-) + GTP ⇌ GDP(2-) + phosphate + succinyl-CoA in the intracellular. MNXR64188_i (EC 6.2.1.4), encoded by MetaCyc_GHVG_3860_MONOMER.
- ADP + phosphate + succinyl-CoA ⇌ CoA + succinate(2-) + ATP in the intracellular. MNXR64187_i (EC 6.2.1.5), encoded by MetaCyc_GHVG_3860_MONOMER or MetaCyc_GHVG_3861_MONOMER.
- H(+) + succinate(2-) + Iminoaspartate ⇌ L-aspartate(1-) + fumarate(2-) in the intracellular. MNXR55084_i (EC 1.4.3.-, 1.4.3.16), encoded by MetaCyc_GHVG_3476_MONOMER.
- H2O + N(4)-(beta-N-acetyl-D-glucosaminyl)-L-asparagine zwitterion ⇌ H(+) + N-acetyl-beta-D-glucosaminylamine + L-aspartate(1-) in the intracellular. N4-(beta-N-Acetyl-D-glucosaminyl)-L-asparagine amidohydrolase (EC 3.5.1.26), encoded by MetaCyc_GHVG_3200_MONOMER.
- H(+) + canavaninosuccinate + diphosphate(3-) + AMP ⇌ O-ureidohomoserine + ATP + L-aspartate(1-) in the intracellular. MNXR20784_i (EC 6.3.4.5), encoded by MetaCyc_GHVG_127_MONOMER.
- L-canavanine + fumarate(2-) ⇌ canavaninosuccinate in the intracellular. MNXR22505_i (EC 4.3.2.1), encoded by MetaCyc_GHVG_2903_MONOMER.
- succinate(2-) + a menaquinone ⇌ a menaquinol + fumarate(2-) in the intracellular. MNXR52112_i (EC 1.3.5.4), encoded by MetaCyc_GHVG_158_MONOMER.
- protoporphyrinogen(2-) + 3 a menaquinone ⇌ 3 a menaquinol + Protoporphyrin in the intracellular. MNXR63934_i (EC 1.3.5.3), no gene assigned.
- a menaquinol + oxaloacetate ⇌ a menaquinone + (S)-malate in the intracellular. MNXR52452_i (EC 1.1.5.4), no gene assigned.
- H2O + dinitrogen oxide + a menaquinone ⇌ 2 nitric oxide + a menaquinol in the intracellular. MNXR62553_i (EC 1.7.5.2), encoded by MetaCyc_GHVG_3075_MONOMER.
- 3 H(+) + a reduced c-type cytochrome + nitric oxide ⇌ ferricytochrome c + hydroxylamine in the intracellular. MNXR63083_i (EC 1.7.2.-), no gene assigned.
- 2 H2O + 4 ferricytochrome c ⇌ 4 a reduced c-type cytochrome + dioxygen in the intracellular. MNXR61914_i (EC 1.9.3.1), encoded by MetaCyc_GHVG_290_MONOMER or MetaCyc_GHVG_628_MONOMER or MetaCyc_GHVG_1914_MONOMER or MetaCyc_GHVG_2317_MONOMER or MetaCyc_GHVG_2318_MONOMER or MetaCyc_GHVG_291_MONOMER or MetaCyc_GHVG_295_MONOMER or MetaCyc_GHVG_1913_MONOMER or MetaCyc_GHVG_3783_MONOMER.
- H2O + 2 ferricytochrome c + dinitrogen ⇌ 2 H(+) + 2 a reduced c-type cytochrome + dinitrogen oxide in the intracellular. MNXR62554_i (EC 1.7.2.4), no gene assigned.
- H2O + 2 ferricytochrome c + hydroxylamine ⇌ 5 H(+) + nitrite + 2 a reduced c-type cytochrome in the intracellular. MNXR61976_i (EC 1.7.2.-), no gene assigned.
- H2O + 2 ferricytochrome c + dinitrogen oxide ⇌ 2 H(+) + 2 a reduced c-type cytochrome + 2 nitric oxide in the intracellular. MNXR62050_i (EC 1.7.2.5), encoded by MetaCyc_GHVG_3075_MONOMER.
- a reduced c-type cytochrome + an oxidized cytochrome c554 ⇌ a reduced cytochrome c554 + ferricytochrome c in the intracellular. MNXR63084_i, no gene assigned.
- H2O + 2 an oxidized pseudoazurin + dinitrogen oxide ⇌ 2 H(+) + a reduced pseudoazurin + 2 nitric oxide in the intracellular. MNXR22275_i (EC 1.7.9.-), encoded by MetaCyc_GHVG_3075_MONOMER.
- dioxygen + dinitrogen ⇌ 2 nitric oxide in the intracellular. R09996, no gene assigned.
- H(+) + butanal + H2O + flavin mononucleotide + HSO(3)(-) ⇌ FMNH2 + dioxygen + butane-1-sulfonate in the intracellular. MNXR55407_i (EC 1.14.14.5), no gene assigned.
- H(+) + NADH(2-) + FMNH2 + dioxygen ⇌ 5,6-dimethylbenzimidazole + D-erythrose 4-phosphate(2-) + unknown + NAD(+) in the intracellular. MNXR23444_i (EC 1.14.99.40), no gene assigned.
- H2O + NAD(+) + 3-dimethylsulfoniopropionaldehyde ⇌ 2 H(+) + NADH(2-) + S,S-dimethyl-beta-propiothetin in the intracellular. MNXR24001_i (EC 1.2.1.3), encoded by MetaCyc_GHVG_4121_MONOMER.
- H(+) + NADH(2-) + ketone ⇌ a secondary alcohol + NAD(+) in the intracellular. Secondary_alcohol:NAD+ oxidoreductase (EC 1.1.1.1, 1.1.1.-), encoded by MetaCyc_GHVG_1378_MONOMER.
- H2O + D-glyceraldehyde 3-phosphate + NAD(+) ⇌ 2 H(+) + NADH(2-) + 3-phospho-D-glycerate in the intracellular. MNXR22555_i (EC 1.2.1.3), encoded by MetaCyc_GHVG_4121_MONOMER.
- H(+) + NADH(2-) + 2-methylacetoacetyl-CoA(4-) ⇌ 2-methyl-3-hydroxybutyryl-CoA + NAD(+) in the intracellular. MNXR61443_i (EC 1.1.1.178), encoded by MetaCyc_GHVG_122_MONOMER.
- H2O + 2-methylbut-2-enoyl-CoA ⇌ 2-methyl-3-hydroxybutyryl-CoA in the intracellular. MNXR64201_i (EC 4.2.1.17), encoded by MetaCyc_GHVG_382_MONOMER or MetaCyc_GHVG_1137_MONOMER or MetaCyc_GHVG_1677_MONOMER or MetaCyc_GHVG_1994_MONOMER or MetaCyc_GHVG_2173_MONOMER or MetaCyc_GHVG_2381_MONOMER or MetaCyc_GHVG_2858_MONOMER or MetaCyc_GHVG_3117_MONOMER or MetaCyc_GHVG_3399_MONOMER or MetaCyc_GHVG_3699_MONOMER or MetaCyc_GHVG_3841_MONOMER or MetaCyc_GHVG_4325_MONOMER or MetaCyc_GHVG_3404_MONOMER.
- CoA + (S)-3-methyl-2-oxovalerate + NAD(+) ⇌ NADH(2-) + CO(2) + 2-methylbutanoyl-CoA in the intracellular. (S)-3-methyl-2-oxopentanoate:NAD+ 2-oxidoreductase (CoA-methylbutanoylating) (EC 1.2.1.-, 1.2.1.25), encoded by MetaCyc_GHVG_3858_MONOMER.
- an oxidized electron-transfer flavoprotein + 2-methylbutanoyl-CoA ⇌ a reduced electron-transfer flavoprotein + 2-methylbut-2-enoyl-CoA in the intracellular. MNXR36760_i (EC 1.3.8.5), no gene assigned.
- H2O + an oxidized electron-transfer flavoprotein + sarcosine ⇌ a reduced electron-transfer flavoprotein + glycine + formaldehyde in the intracellular. MNXR24757_i (EC 1.5.8.3), no gene assigned.
- crotonoyl-CoA(4-) + a reduced electron-transfer flavoprotein ⇌ an oxidized electron-transfer flavoprotein + butanoyl-CoA in the intracellular. MNXR20180_i (EC 1.3.8.1), encoded by MetaCyc_GHVG_3812_MONOMER.
- an oxidized electron-transfer flavoprotein + a short-chain 2,3,4-saturated fatty acyl CoA ⇌ a reduced electron-transfer flavoprotein + a short-chain trans-2,3-dehydroacyl-CoA in the intracellular. MNXR62994_i (EC 1.3.8.1), encoded by MetaCyc_GHVG_3812_MONOMER.
- an oxidized electron-transfer flavoprotein + isovaleryl-CoA ⇌ a reduced electron-transfer flavoprotein + 3-methylcrotonyl-CoA in the intracellular. MNXR63858_i (EC 1.3.8.4), no gene assigned.
- H(+) + ADP + phosphate + 3-methylglutaconyl-CoA ⇌ ATP + bicarbonate + 3-methylcrotonyl-CoA in the intracellular. MNXR62030_i (EC 6.4.1.4), encoded by MetaCyc_GHVG_2859_MONOMER.
- H(+) + a carboxylated-biotinylated [BCCP dimer] + ADP + phosphate ⇌ ATP + bicarbonate + a biotinylated [BCCP dimer] in the intracellular. MNXR20175_i (EC 6.3.4.14), encoded by MetaCyc_GHVG_2206_MONOMER.
- H(+) + ADP + phosphate + (S)-methylmalonyl-CoA ⇌ ATP + bicarbonate + propanoyl-CoA in the intracellular. MNXR62080_i (EC 6.4.1.3), encoded by MetaCyc_GHVG_1561_MONOMER.
- H(+) + ADP + phosphate + malonyl-CoA ⇌ acetyl-CoA(4-) + ATP + bicarbonate in the intracellular. MNXR61852_i (EC 6.4.1.2), encoded by MetaCyc_GHVG_2205_MONOMER or MetaCyc_GHVG_2206_MONOMER or MetaCyc_GHVG_3539_MONOMER.
- oxaloacetate + phosphate ⇌ bicarbonate + phosphoenolpyruvate in the intracellular. MNXR6776_i (EC 4.1.1.31), no gene assigned.
- H2O + phosphoenolpyruvate + an N-acyl-D-mannosamine 6-phosphate ⇌ N-acylneuraminate 9-phosphate + phosphate in the intracellular. MNXR61828_i (EC 2.5.1.57), encoded by MetaCyc_GHVG_935_MONOMER.
- pyruvate + 3'-phospho-L-histidine ⇌ a [protein]-L-histidine + phosphoenolpyruvate in the intracellular. MNXR61613_i (EC 2.7.3.9), encoded by MetaCyc_GHVG_3188_MONOMER or MetaCyc_GHVG_3792_MONOMER.
- H(+) + a protein N-phospho-L-histidine + ADP ⇌ ATP + a [protein]-L-histidine in the intracellular. MNXR19579_i (EC 2.7.13.3), encoded by MetaCyc_GHVG_810_MONOMER or MetaCyc_GHVG_1794_MONOMER or MetaCyc_GHVG_2128_MONOMER or MetaCyc_GHVG_3243_MONOMER or MetaCyc_GHVG_3692_MONOMER or MetaCyc_GHVG_3921_MONOMER or MetaCyc_GHVG_4042_MONOMER or MetaCyc_GHVG_4075_MONOMER.
- CoA + 3-oxodecanoyl-CoA ⇌ acetyl-CoA(4-) + octanoyl-CoA(4-) in the intracellular. MNXR63113_i (EC 2.3.1.16), encoded by MetaCyc_GHVG_1787_MONOMER.
- CoA + 4-hydroxybenzoyl-acetyl-CoA ⇌ acetyl-CoA(4-) + 4-hydroxybenzoyl-CoA(4-) in the intracellular. MNXR21332_i (EC 2.3.1.16), encoded by MetaCyc_GHVG_1787_MONOMER or MetaCyc_GHVG_73_MONOMER or MetaCyc_GHVG_233_MONOMER or MetaCyc_GHVG_396_MONOMER or MetaCyc_GHVG_2404_MONOMER or MetaCyc_GHVG_2565_MONOMER or MetaCyc_GHVG_3637_MONOMER.
- CoA + N-acetoxyarylamine ⇌ an N-hydroxy-arylamine + acetyl-CoA(4-) in the intracellular. Acetyl-CoA:N-hydroxyarylamine O-acetyltransferase (EC 2.3.1.118), encoded by MetaCyc_GHVG_2678_MONOMER.
- H(+) + CoA + N-acetylphosphinatothricinate(2-) ⇌ acetyl-CoA(4-) + phosphinothricin(1-) in the intracellular. acetyl-CoA:phosphinothricin N-acetyltransferase (EC 2.3.1.183), encoded by MetaCyc_GHVG_3410_MONOMER.
- a biotinylated [BCCP dimer] + malonyl-CoA ⇌ a carboxylated-biotinylated [BCCP dimer] + acetyl-CoA(4-) in the intracellular. MNXR63875_i (EC 6.4.1.2), encoded by MetaCyc_GHVG_3539_MONOMER.
- CoA + β-ketovaleryl-CoA ⇌ acetyl-CoA(4-) + propanoyl-CoA in the intracellular. MNXR62625_i (EC 2.3.1.9), encoded by MetaCyc_GHVG_399_MONOMER or MetaCyc_GHVG_3446_MONOMER.
- CoA + 3alpha,7alpha,12alpha-trihydroxy-24-oxo-5beta-cholestan-26-oyl-CoA(4-) ⇌ choloyl-CoA + propanoyl-CoA in the intracellular. MNXR61505_i (EC 2.3.1.176), encoded by MetaCyc_GHVG_1944_MONOMER.
- CoA + 3,24-dioxocholest-4-en-26-oyl-CoA ⇌ 3-oxochol-4-en-24-oyl-CoA + propanoyl-CoA in the intracellular. MNXR62672_i (EC 2.3.1.176), encoded by MetaCyc_GHVG_1944_MONOMER.
- CoA + 3α,7α-dihydroxy-24-oxo-5β-cholestanoyl CoA ⇌ chenodeoxycholoyl-CoA + propanoyl-CoA in the intracellular. MNXR63834_i (EC 2.3.1.176), encoded by MetaCyc_GHVG_1944_MONOMER.
- CoA + 2-methylacetoacetyl-CoA(4-) ⇌ acetyl-CoA(4-) + propanoyl-CoA in the intracellular. MNXR62028_i (EC 2.3.1.9), encoded by MetaCyc_GHVG_399_MONOMER or MetaCyc_GHVG_3446_MONOMER.
- CoA + acetoacetyl-CoA ⇌ 2 acetyl-CoA(4-) in the intracellular. MNXR61851_i (EC 2.3.1.9), encoded by MetaCyc_GHVG_399_MONOMER or MetaCyc_GHVG_3446_MONOMER.
- acetyl-CoA(4-) + benzaldehyde ⇌ 3-hydroxy-3-phenylpropionyl-CoA in the intracellular. MNXR21359_i, no gene assigned.
- H2O + (E)-cinnamoyl-CoA(4-) ⇌ 3-hydroxy-3-phenylpropionyl-CoA in the intracellular. MNXR22491_i, no gene assigned.
- 2 a biotinylated [BCCP monomer] ⇌ a biotinylated [BCCP dimer] in the intracellular. MNXR22800_i, no gene assigned.
- H2O + 4-hydroxy-2-nonenal-[Cys-Gly] conjugate ⇌ glycine + 4-hydroxy-2-nonenal-[L-Cys] conjugate in the intracellular. MNXR63160_i (EC 3.4.11.2), encoded by MetaCyc_GHVG_1280_MONOMER or MetaCyc_GHVG_4108_MONOMER.
- S-alkyl-L-cysteine + glycine ⇌ a [Cys-Gly]-S-conjugate + H2O in the intracellular. MNXR36124_i (EC 3.4.11.2), encoded by MetaCyc_GHVG_1280_MONOMER or MetaCyc_GHVG_4108_MONOMER.
- glycine + a [glycine-cleavage complex H protein] N6-lipoyl-L-lysine ⇌ a [glycine-cleavage complex H protein] N6-aminomethyldihydrolipoyl-L-lysine + CO(2) in the intracellular. MNXR20389_i (EC 1.4.4.2), encoded by MetaCyc_GHVG_344_MONOMER or MetaCyc_GHVG_345_MONOMER.
- CO(2) + succinate(2-) + a [procollagen] trans 4-hyroxy-L-proline ⇌ 2-oxoglutarate + dioxygen + procollagen L-proline in the intracellular. MNXR36702_i (EC 1.14.11.2), encoded by MetaCyc_GHVG_1242_MONOMER or MetaCyc_GHVG_3343_MONOMER.
- CO(2) + succinate(2-) + peptide-3-hydroxy-L-aspartate ⇌ a [protein]-L-aspartate + 2-oxoglutarate + dioxygen in the intracellular. MNXR62060_i (EC 1.14.11.16), encoded by MetaCyc_GHVG_3255_MONOMER or MetaCyc_GHVG_3257_MONOMER.
- H(+) + urate + H2O + dioxygen ⇌ 5-hydroxyisouric acid + hydrogen peroxide in the intracellular. MNXR26467_i (EC 1.7.3.3), no gene assigned.
- 2 Fe(2+) + 2 dioxygen ⇌ 2 Fe(3+) + 2 superoxide in the intracellular. MNXR22215_i, no gene assigned.
- H(+) + Fe(2+) + hydrogen peroxide ⇌ Fe(3+) + H2O + hydroxyl in the intracellular. MNXR62621_i, no gene assigned.
- H(+) + 8-oxo-dGTP ⇌ dGTP(3-) + hydroxyl in the intracellular. MNXR62372_i, no gene assigned.
- H(+) + 8-oxo-GTP ⇌ GTP + hydroxyl in the intracellular. MNXR62371_i, no gene assigned.
- 2 H(+) + 2 superoxide ⇌ hydrogen peroxide + dioxygen in the intracellular. superoxide:superoxide oxidoreductase (EC 1.15.1.1), encoded by MetaCyc_GHVG_4101_MONOMER.
- 2 H(+) + H2O + dioxygen + 4-Imidazolone-5-propanoate ⇌ NH4(+) + formate + 4-oxoglutaramate in the intracellular. MNXR63351_i, no gene assigned.
- H2O + formyl-L-methionyl peptide ⇌ H(+) + formate + methionyl peptide in the intracellular. Formyl-L-methionyl peptide amidohydrolase (EC 3.5.1.88), encoded by MetaCyc_GHVG_3939_MONOMER.
- H2O + GTP ⇌ H(+) + formate + 7,8-dihydroneopterin 3'-triphosphate(4-) in the intracellular. GTP 7,8-8,9-dihydrolase (EC 3.5.4.16), encoded by MetaCyc_GHVG_534_MONOMER.
- H2O + formyl-isoglutamine ⇌ formate + L-isoglutamine in the intracellular. MNXR22864_i, no gene assigned.
- H(+) + N(2)-formyl-N(1)-(5-phospho-D-ribosyl)glycinamide(2-) + ADP + phosphate ⇌ ATP + formate + N(1)-(5-phospho-D-ribosyl)glycinamide(1-) in the intracellular. glycinamide ribonucleotide transformylase (EC 2.1.2.-), encoded by MetaCyc_GHVG_2309_MONOMER.
- H(+) + diphosphate(3-) + N-acetylmuramoyl-L-alanyl-D-isoglutaminyl-N-(β-D-asparaginyl)-L-lysyl-D-alanyl-D-alanine-diphosphoundecaprenyl-N-acetylglucosamine + AMP ⇌ N-acetylmuramoyl-L-alanyl-D-isoglutaminyl-N-(β-D-asparatyl)-L-lysyl-D-alanyl-D-alanine-diphosphoundecaprenyl-N-acetylglucosamine + NH4(+) + ATP in the intracellular. MNXR21397_i (EC 6.3.1.-), encoded by MetaCyc_GHVG_2600_MONOMER.
- NH4(+) + 2-oxobutanoate ⇌ L-homoserine zwitterion in the intracellular. MNXR5580_i (EC 4.4.1.1), encoded by MetaCyc_GHVG_2931_MONOMER.
- L-homoserine zwitterion ⇌ H(+) + 2-aminobut-2-enoate: C4H6NO2 + H2O in the intracellular. RXN-14049, encoded by MetaCyc_GHVG_2931_MONOMER.
- L-cystathionine dizwitterion ⇌ H(+) + 2-aminobut-2-enoate: C4H6NO2 + L-cysteine zwitterion in the intracellular. RXN-14048, encoded by MetaCyc_GHVG_2931_MONOMER.
- (5-hydroxyindol-3-yl)acetaldehyde + L-cysteine zwitterion ⇌ 5-hydroxyindole thiazolidine carboxylate + H2O in the intracellular. MNXR21031_i, no gene assigned.
- H2O + cystine zwitterion ⇌ NH4(+) + pyruvate + 3-disulfanyl-L-alanine zwitterion in the intracellular. MNXR37072_i (EC 4.4.1.-), encoded by MetaCyc_GHVG_2931_MONOMER.
- alpha-aminobutyric acid + H2O ⇌ 2-oxobutanoate + NH4(+) + 2 H(+) in the intracellular. RXN-14033, encoded by MetaCyc_GHVG_807_MONOMER or MetaCyc_GHVG_2931_MONOMER.
- an alkylamine + a [protein]-L-glutamine ⇌ NH4(+) + a protein-N5-alkylglutamine in the intracellular. MNXR61515_i (EC 2.3.2.13), encoded by MetaCyc_GHVG_552_MONOMER.
- H(+) + NH4(+) ⇌ NH4(+) in the intracellular. MNXR24226_i, no gene assigned.
- H2O + dioxygen + an alkylamine ⇌ H(+) + NH4(+) + hydrogen peroxide + aldehyde in the intracellular. RCH2NH2:oxygen oxidoreductase(deaminating)(flavin-containing) (EC 1.4.3.10, 1.4.3.12, 1.4.3.21, 1.4.3.22, 1.4.3.4, 1.4.3.5, 1.4.3.8), encoded by MetaCyc_GHVG_993_MONOMER or MetaCyc_GHVG_1184_MONOMER or MetaCyc_GHVG_1251_MONOMER or MetaCyc_GHVG_3331_MONOMER.
- H(+) + aldehyde + NADPH ⇌ NADP(+) + a primary alcohol in the intracellular. primary_alcohol:NADP+ oxidoreductase (EC 1.1.1.2, 1.1.1.71), encoded by MetaCyc_GHVG_1378_MONOMER.
- acceptor beta-D-glucuronoside + H2O ⇌ a primary alcohol + D-glucuronate in the intracellular. MNXR61891_i (EC 3.2.1.31), no gene assigned.
- keto-D-fructuronate ⇌ D-glucuronate in the intracellular. MNXR61965_i (EC 5.3.1.12), encoded by MetaCyc_GHVG_1574_MONOMER.
- H(+) + NADPH + a 3-oxo-hexanoyl-[acp] ⇌ an (R)-3-hydroxyhexanoyl-[acp] + NADP(+) in the intracellular. MNXR23864_i (EC 1.1.1.100), no gene assigned.
- H2O + a trans hex-2-enoyl-[acp] ⇌ an (R)-3-hydroxyhexanoyl-[acp] in the intracellular. MNXR23865_i (EC 4.2.1.59), no gene assigned.
- H(+) + NADPH + 3-oxo-eicosatrienoyl-CoA ⇌ NADP(+) + 3-hydroxy-eicosatrienoyl-CoA in the intracellular. MNXR62733_i (EC 1.1.1.100), encoded by MetaCyc_GHVG_2339_MONOMER.
- H(+) + NADPH + an acetoacetyl-[acp] ⇌ NADP(+) + a (R)-3-hydroxybutanoyl-[acp] in the intracellular. MNXR23861_i (EC 1.1.1.100), encoded by MetaCyc_GHVG_2339_MONOMER.
- H2O + a crotonyl-[acp] ⇌ a (R)-3-hydroxybutanoyl-[acp] in the intracellular. MNXR20006_i (EC 4.2.1.59), no gene assigned.
- H(+) + NADPH + 3-oxo-docosapentaenoyl-CoA ⇌ NADP(+) + 3-hydroxy-docosapentaenoyl-CoA in the intracellular. MNXR62989_i (EC 1.1.1.100), encoded by MetaCyc_GHVG_2339_MONOMER.
- H(+) + NADPH + S-formylglutathionate(1-) ⇌ S-(hydroxymethyl)glutathione(1-) + NADP(+) in the intracellular. S-(hydroxymethyl)glutathione:NADP+ oxidoreductase (EC 1.1.1.284), encoded by MetaCyc_GHVG_1211_MONOMER or MetaCyc_GHVG_3057_MONOMER.
- 4 H(+) + H2O + 4 porphobilinogen(1-) ⇌ 4 H(+) + 4 NH4(+) + hydroxymethylbilane in the intracellular. MNXR37222_i (EC 2.5.1.61), encoded by MetaCyc_GHVG_63_MONOMER.
- H2O + uroporphyrinogen III(8-) ⇌ hydroxymethylbilane in the intracellular. MNXR32575_i (EC 4.2.1.75), encoded by MetaCyc_GHVG_64_MONOMER.
- pyruvate + hydroxylamine ⇌ H2O + pyruvate oxime in the intracellular. MNXR22557_i, no gene assigned.
- H(+) + 2-iminoacetate + hydrogen peroxide ⇌ glycine + dioxygen in the intracellular. MNXR22261_i (EC 1.4.3.19), no gene assigned.
- H(+) + glycine + succinyl-CoA ⇌ CoA + CO(2) + 5-aminolevulinate in the intracellular. MNXR61836_i (EC 2.3.1.37), encoded by MetaCyc_GHVG_1680_MONOMER.
- H(+) + 3-methyl-2-oxobutanoate + an [apo BCAA dehydrogenase E2 protein] N6-lipoyl-L-lysine ⇌ an [apo BCAA dehydrogenase E2 protein] N6-S-[2-methylpropanoyl]dihydrolipoyl-L-lysine + CO(2) in the intracellular. MNXR61463_i (EC 1.2.4.4), no gene assigned.
- isobutyryl-CoA + an [apo BCAA dehydrogenase E2 protein] N6-dihydrolipoyl-L-lysine ⇌ an [apo BCAA dehydrogenase E2 protein] N6-S-[2-methylpropanoyl]dihydrolipoyl-L-lysine + CoA in the intracellular. MNXR19382_i (EC 2.3.1.168), no gene assigned.
- CoA + 3-methyl-2-oxobutanoate + NAD(+) ⇌ NADH(2-) + CO(2) + isobutyryl-CoA in the intracellular. 3-methyl-2-oxobutanoate:NAD+ oxidoreductase (CoA-mehtylpropanoylating) (EC 1.2.1.25), encoded by MetaCyc_GHVG_1998_MONOMER.
- CoA + 4-methyl-2-oxopentanoate + NAD(+) ⇌ NADH(2-) + CO(2) + isovaleryl-CoA in the intracellular. MNXR61624_i (EC 1.2.1.-), encoded by MetaCyc_GHVG_2001_MONOMER.
- H(+) + NADH(2-) + keto-D-fructuronate ⇌ D-mannonate + NAD(+) in the intracellular. MNXR37188_i (EC 1.1.1.57), encoded by MetaCyc_GHVG_1571_MONOMER.
- H(+) + NADH(2-) + a trans-octadec-2-enoyl-[acp] ⇌ a stearoyl-[acp] + NAD(+) in the intracellular. MNXR23934_i (EC 1.3.1.9), no gene assigned.
- H(+) + NADH(2-) + D-tagaturonate ⇌ D-altronate + NAD(+) in the intracellular. MNXR4977_i (EC 1.1.1.58), encoded by MetaCyc_GHVG_1571_MONOMER.
- DNA + NAD(+) + (deoxynucleotides)(m) ⇌ AMP + beta-nicotinamide D-ribonucleotide + (deoxynucleotides)(m) in the intracellular. MNXR61938_i (EC 6.5.1.2), encoded by MetaCyc_GHVG_3157_MONOMER or MetaCyc_GHVG_1467_MONOMER.
- diphosphate(3-) + AMP + deoxyribonucleotide ⇌ deoxyribonucleotide + ATP + (deoxynucleotides)(m) in the intracellular. MNXR61937_i (EC 6.5.1.1), encoded by MetaCyc_GHVG_3157_MONOMER.
- 2 H(+) + AMP + NMNH ⇌ NADH(2-) + H2O in the intracellular. MNXR9877_i (EC 3.6.1.18, 3.6.1.22, 3.6.1.9), encoded by MetaCyc_GHVG_2833_MONOMER or MetaCyc_GHVG_1544_MONOMER.
- H(+) + isobutyryl-CoA + FAD ⇌ H(+) + FADH2 + methylacrylyl-CoA in the intracellular. MNXR62024_i (EC 1.3.8.-), encoded by MetaCyc_GHVG_1675_MONOMER.
- H2O + methylacrylyl-CoA ⇌ 3-hydroxy-2-methylpropanoyl-CoA(4-) in the intracellular. MNXR62029_i (EC 4.2.1.17), encoded by MetaCyc_GHVG_382_MONOMER or MetaCyc_GHVG_1137_MONOMER or MetaCyc_GHVG_1677_MONOMER or MetaCyc_GHVG_1994_MONOMER or MetaCyc_GHVG_2173_MONOMER or MetaCyc_GHVG_2381_MONOMER or MetaCyc_GHVG_2858_MONOMER or MetaCyc_GHVG_3117_MONOMER or MetaCyc_GHVG_3399_MONOMER or MetaCyc_GHVG_3699_MONOMER or MetaCyc_GHVG_3841_MONOMER or MetaCyc_GHVG_4325_MONOMER or MetaCyc_GHVG_3404_MONOMER.
- H(+) + CoA + 3-hydroxy-2-isobutyrate ⇌ 3-hydroxy-2-methylpropanoyl-CoA(4-) + H2O in the intracellular. 3-Hydroxy-2-methylpropanoyl-CoA hydrolase (EC 3.1.2.4), encoded by MetaCyc_GHVG_1677_MONOMER.
- L-phenylalanine + 10-formyltetrahydrofolate(2-) + dioxygen ⇌ L-tyrosine zwitterion + 10-formyltetrahydrofolate-4a-carbinolamine: C20H21N7O8 in the intracellular. RXN-13907, encoded by MetaCyc_GHVG_2632_MONOMER.
- 5,6,7,8-tetrahydrobiopterin + dioxygen + L-phenylalanine ⇌ 4a-hydroxytetrahydrobiopterin + L-tyrosine zwitterion in the intracellular. L-phenylalanine,tetrahydrobiopterin:oxygen oxidoreductase(4-hydroxylating) (EC 1.14.16.1), encoded by MetaCyc_GHVG_2632_MONOMER.
- (R)-methylmalonyl-CoA ⇌ succinyl-CoA in the intracellular. MNXR62033_i (EC 5.4.99.2), encoded by MetaCyc_GHVG_3214_MONOMER or MetaCyc_GHVG_3215_MONOMER or MetaCyc_GHVG_3697_MONOMER.
- H(+) + CoA + N(2)-(3-carboxylatopropionyl)-L-arginine(1-) ⇌ L-argininium(1+) + succinyl-CoA in the intracellular. MNXR61879_i (EC 2.3.1.109), encoded by MetaCyc_GHVG_2638_MONOMER.
- H(+) + N(2)-succinyl-L-ornithinate(1-) + CoA ⇌ L-ornithinium(1+) + succinyl-CoA in the intracellular. MNXR63343_i (EC 2.3.1.109), encoded by MetaCyc_GHVG_2638_MONOMER.
- H(+) + CoA + itaconate(2-) + GTP ⇌ itaconyl-CoA(5-) + GDP(2-) + phosphate in the intracellular. Itaconate:CoA ligase (GDP-forming) (EC 6.2.1.4), encoded by MetaCyc_GHVG_3860_MONOMER.
- H2O + dGDP + an oxidized NrdH glutaredoxin-like protein ⇌ GDP(2-) + a reduced NrdH glutaredoxin-like protein in the intracellular. MNXR63988_i (EC 1.17.4.-), no gene assigned.
- H2O + dADP + an oxidized NrdH glutaredoxin-like protein ⇌ ADP + a reduced NrdH glutaredoxin-like protein in the intracellular. MNXR63987_i (EC 1.17.4.-), no gene assigned.
- H(+) + guanosine 3',5'-bis(diphosphate) + AMP ⇌ ATP + GDP(2-) in the intracellular. MNXR55552_i (EC 2.7.6.5), encoded by MetaCyc_GHVG_2689_MONOMER.
- GDP(2-) + a 1,4-β-D-glucan ⇌ cellulose + GDP-D-glucose in the intracellular. MNXR61898_i (EC 2.4.1.29), encoded by MetaCyc_GHVG_3532_MONOMER.
- cellulose + UDP ⇌ cellulose + UDP-D-glucose(2-) in the intracellular. MNXR61899_i (EC 2.4.1.12), encoded by MetaCyc_GHVG_3532_MONOMER.
- cellodextrin ⇌ cellulose + H2O in the intracellular. MNXR49662_i (EC 3.2.1.4), encoded by MetaCyc_GHVG_3529_MONOMER.
- H(+) + a 1,2-diacylglycerol-3-phosphate + CTP(3-) ⇌ diphosphate(3-) + a CDP-2,3,4-saturated-diacylglycerol in the intracellular. MNXR63932_i (EC 2.7.7.41), encoded by MetaCyc_GHVG_2237_MONOMER.
- Dimethylallyl diphosphate + polynucleotide ⇌ diphosphate(3-) + a tRNA containing N6-dimethylallyladenosine in the intracellular. MNXR63935_i (EC 2.5.1.75), encoded by MetaCyc_GHVG_1348_MONOMER.